Tyrosine metabolism in Actinomyces cardiffensis F0333
Subsystem of AGORA 1.03 Actinomyces cardiffensis F0333, a genome-scale metabolic model of Actinomyces cardiffensis F0333. It holds 3 reactions and 4 genes.

1. Arogenate dehydrogenase (NAD+)
   L-Arogenate + Nicotinamide adenine dinucleotide <-> carbon dioxide + Nicotinamide adenine dinucleotide - reduced + L-tyrosine  (cytosol)
   Genes: 888050.3.peg.1362

2. Arogenate dehydrogenase (NADP+)
   L-Arogenate + Nicotinamide adenine dinucleotide phosphate <-> carbon dioxide + Nicotinamide adenine dinucleotide phosphate - reduced + L-tyrosine  (cytosol)
   Genes: g.32379.CDS.1602

3. Tyrosine Transaminase, EC 2.6.1.1, 2.6.1.5, 2.6.1.57
   2-Oxoglutarate + L-tyrosine <-> 3-(4-hydroxyphenyl)pyruvate + L-glutamate(1-)  (cytosol)
   Genes: 888050.3.peg.105 or 888050.3.peg.778

Genes: 888050.3.peg.1362, g.32379.CDS.1602, 888050.3.peg.105, 888050.3.peg.778